Generated by homology with MetaCyc database (JunGeng/Microbiota-D3): superpathway of pyrimidine deoxyribonucleotides de novo biosynthesis (E. coli)
Organism: Blautia hansenii DSM 20583
4 reactions and 5 genes.

1. dTDP kinase, EC 2.7.4.6
   ATP + dTDP → ADP + dTTP  (system)
   Genes: CGC63_RS12690

2. CDP reductase, EC 1.17.4.1
   CDP + Red-Thioredoxin → dCDP + Ox-Thioredoxin + H2O  (system)
   Genes: CGC63_RS09240 or CGC63_RS04625 or CGC63_RS08915

3. dCDP kinase, EC 2.7.4.6
   ATP + dCDP → ADP + dCTP  (system)
   Genes: CGC63_RS12690

4. dTMP synthase;thymidylate synthase;5,10-methylenetetrahydrofolate:dUMP C-methyltransferase, EC 2.1.1.45
   dUMP + (-)CH2H4folate → DIHYDROFOLATE-GLU-N + dTMP  (system)
   Genes: thyA

Genes: CGC63_RS12690, CGC63_RS09240, CGC63_RS04625, CGC63_RS08915, thyA